Inositol phosphate metabolism in Staphylococcus aureus subsp aureus NN50
Subsystem of AGORA2 Staphylococcus aureus subsp aureus NN50, a genome-scale metabolic model of Staphylococcus aureus subsp aureus NN50, version 2.01. It holds 3 reactions and 1 gene.

- Water + 1D-myo-inositol 1-phosphate(2-) => myo-inositol + hydrogenphosphate in the cytosol. Myo-Inositol 1-Phosphatase (EC 3.1.3.25), encoded by NN50_RS03445. Rhea 27673; KEGG R01185; MetaNetX MNXR101570.
- Water + 1D-myo-inositol 3-phosphate(2-) => myo-inositol + hydrogenphosphate in the cytosol. Myo-Inositol 3-Phosphatase (EC 3.1.3.25), encoded by NN50_RS03445. Rhea 30742; KEGG R01187; MetaNetX MNXR101574.
- Water + 1D-myo-inositol 4-phosphate(2-) => myo-inositol + hydrogenphosphate in the cytosol. Myo-Inositol 4-Phosphatase (EC 3.1.3.25), encoded by NN50_RS03445. Rhea 30738; KEGG R01186; MetaNetX MNXR101579.